One subsystem of blankName (saracardoso/Metabolic_Models), a genome-scale metabolic model of Homo sapiens: 38 reactions and 31 genes.

reaction | equation | compartment | EC | gene rule | PMID
MAR04122 | H2O + 2 NAD+ + UDP-glucose → 3 H+ + 2 NADH + UDP-glucuronate | cytosol | 1.1.1.22 | UGDH | 9737970, 9850599
MAR04837 | H2O + trehalose → 2 glucose | extracellular | 3.2.1.28 | TREH or PGGHG | 5125320, 8222277, 8773341, 9427547 Closed in the default model.
MAR09727 | UDP-glucose → H+ + UDP + glycogen | cytosol | 2.4.1.11 | GYS1 or GYS2 or PPP1R3C or PPP1R3B | - Closed in the default model.
MAR08568 | H2O + maltodecaose → fructose + maltononaose | cytosol | 3.2.1.1 | LYZL1 or AMY1B or AMY1C or AMY1A or AMY2B or AMY2A | - Closed in the default model.
MAR08570 | 2 H2O + maltononaose → 2 fructose + maltoheptaose | cytosol | 3.2.1.1 | LYZL1 or AMY1B or AMY1C or AMY1A or AMY2B or AMY2A | - Closed in the default model.
MAR08572 | H2O + maltoheptaose → fructose + maltohexaose | cytosol | 3.2.1.1 | LYZL1 or AMY1B or AMY1C or AMY1A or AMY2B or AMY2A | - Closed in the default model.
MAR08574 | H2O + maltohexaose → fructose + maltopentaose | cytosol | 3.2.1.1 | LYZL1 or AMY1B or AMY1C or AMY1A or AMY2B or AMY2A | - Closed in the default model.
MAR08576 | H2O + maltopentaose → fructose + maltotetraose | cytosol | 3.2.1.1 | LYZL1 or AMY1B or AMY1C or AMY1A or AMY2B or AMY2A | - Closed in the default model.
MAR08578 | H2O + maltotetraose → fructose + maltotriose | cytosol | 3.2.1.1 | LYZL1 or AMY1B or AMY1C or AMY1A or AMY2B or AMY2A | -
MAR08591 | H2O + maltotriose → glucose + maltose | cytosol | 3.2.1.20 | GANC or MGAM | -
MAR08582 | H2O + maltose → 2 fructose | cytosol | 3.2.1.1 | LYZL1 or AMY1B or AMY1C or AMY1A or AMY2B or AMY2A | - Closed in the default model.
MAR08587 | H2O + maltose → 2 glucose | cytosol | 3.2.1.20 | GANC or MGAM | - Closed in the default model.
MAR08580 | H2O + maltotriose → fructose + maltose | cytosol | 3.2.1.1 | LYZL1 or AMY1B or AMY1C or AMY1A or AMY2B or AMY2A | - Closed in the default model.
MAR08569 | H2O + maltodecaose → glucose + maltononaose | extracellular | 3.2.1.1 | LYZL1 or AMY1B or AMY1C or AMY1A or AMY2B or AMY2A | - Closed in the default model.
MAR08571 | 2 H2O + maltononaose → 2 glucose + maltoheptaose | extracellular | 3.2.1.1 | LYZL1 or AMY1B or AMY1C or AMY1A or AMY2B or AMY2A | - Closed in the default model.
MAR08573 | H2O + maltoheptaose → glucose + maltohexaose | extracellular | 3.2.1.1 | LYZL1 or AMY1B or AMY1C or AMY1A or AMY2B or AMY2A | - Closed in the default model.
MAR08575 | H2O + maltohexaose → glucose + maltopentaose | extracellular | 3.2.1.1 | LYZL1 or AMY1B or AMY1C or AMY1A or AMY2B or AMY2A | - Closed in the default model.
MAR08577 | H2O + maltopentaose → glucose + maltotetraose | extracellular | 3.2.1.1 | LYZL1 or AMY1B or AMY1C or AMY1A or AMY2B or AMY2A | - Closed in the default model.
MAR08579 | H2O + maltotetraose → glucose + maltotriose | extracellular | 3.2.1.1 | LYZL1 or AMY1B or AMY1C or AMY1A or AMY2B or AMY2A | - Closed in the default model.
MAR08581 | H2O + maltotriose → glucose + maltose | extracellular | 3.2.1.1 | LYZL1 or AMY1B or AMY1C or AMY1A or AMY2B or AMY2A | - Closed in the default model.
MAR03989 | H2O + maltose → 2 glucose | extracellular | 3.2.1.20 | CAPN3 or GAA or GANC or MGAM | 1885588, 2141837, 3128290, 6362728, 7358666 Closed in the default model.
MAR08592 | H2O + maltotriose → glucose + maltose | lysosome | 3.2.1.20 | GAA | - Closed in the default model.
MAR08589 | H2O + maltose → 2 glucose | lysosome | 3.2.1.20 | GAA | - Closed in the default model.
MAR08583 | 8 H2O + starch structure 1 → 8 glucose + starch structure 2 | extracellular | 3.2.1.3 | MGAM | - Closed in the default model.
MAR08584 | H2O + starch structure 2 → glucose + maltose | extracellular | 3.2.1.10 | SI | - Closed in the default model.
Alpha-Amylase, Extracellular (Glygn2 -> Glygn4) | 8 H2O + glycogenin G4G7 → 8 glucose + Glycogen, Structure 4 (Glycogenin-1,6-{2[1,4-Glc], [1,4-Glc]}) | extracellular | 3.2.1.1 | (SLC7A9 and SLC3A1) or SLC3A2 or AMY1B or AMY1C or AMY1A or AMY2B or AMY2A | - Closed in the default model.
Oligo-1, 6-Glucosidase (Glygn4 -> Glygn5), Extracellular | H2O + Glycogen, Structure 4 (Glycogenin-1,6-{2[1,4-Glc], [1,4-Glc]}) → glucose + Glycogen, Structure 5 (Glycogenin-2[1,4-Glc]) | extracellular | 3.2.1.10 | SI | - Closed in the default model.
Alpha, Alpha-Trehalase | H2O + trehalose → 2 glucose | cytosol | 3.2.1.28 | TREH or PGGHG | - Closed in the default model.
UDPglucose Pyrophosphohydrolase | H2O + UDP-glucose → 2 H+ + UMP + glucose-1-phosphate | extracellular | 3.6.1.45 | ENPP3 or ENPP1 | 11579996, 11946484, 12429023, 12846830, 1315502, 2822037, 2848456, 3001038, 4403504, 7532398, 7860751, 8001561
MAR05395 | glycogenin + 8 UDP-glucose → glycogenin G8 + 8 H+ + 8 UDP | cytosol | 2.4.1.186 | GYG2 or GYG1 | 12133002, 4475632, 5810070
MAR05396 | glycogenin G8 + 3 UDP-glucose → glycogenin G11 + 3 H+ + 3 UDP | cytosol | 2.4.1.11 | GYG2 or GYS1 or GYS2 or GYG1 | 12133002, 4475632, 5810070
MAR05397 | glycogenin G11 → glycogenin G4G7 | cytosol | 2.4.1.18 | GBE1 | 12133002, 4475632, 5810070
MAR05398 | glycogenin G4G7 + 3 Pi → 3 glucose-1-phosphate + glycogenin G4G4 | cytosol | 2.4.1.1 | PYGM or PYGL or PYGB | 12133002, 4475632, 5810070
MAR08585 | 1,3-bisphospho-D-glycerate + glucose-1-phosphate → 3-phospho-D-glycerate + glucose-1,6-bisphosphate | cytosol | 2.7.1.106 | PGM2L1 | -
MAR05399 | glycogenin G4G4 → glycogenin G7G1 | cytosol | 2.4.1.25 | AGL | 12133002, 4475632, 5810070
MAR05400 | glycogenin G7G1 + H2O → glucose + glycogenin G7 | cytosol | 3.2.1.33 | AGL | 12133002, 4475632, 5810070
MAR05401 | glycogenin G7 + 7 Pi → 7 glucose-1-phosphate + glycogenin | cytosol | 2.4.1.1 | PYGM or PYGL or PYGB | 12133002, 4475632, 5810070
Glycogen Debranching Enzyme | glycogenin G4G4 + H2O → glucose + glycogenin G7 | cytosol | 3.2.1.33 | AGL | 1374391

Subsystem: Starch and sucrose metabolism